Phenylalanine, tyrosine and tryptophan biosynthesis in Lacticaseibacillus rhamnosus
Subsystem of Lactobacillus rhamnosus LR231 (Tjmoutinho/Lactobacillus), a genome-scale metabolic model of Lacticaseibacillus rhamnosus. It holds 6 reactions and 8 genes.
The model file names no subsystems; reactions are grouped by the subsystem or pathway that their identifiers have in BiGG, VMH, KEGG or MetaCyc, so a group may be only a fragment of its pathway.

1. L-arogenate:2-oxoglutarate aminotransferase, EC 2.6.1.57, 2.6.1.78
   Oxaloacetate + Pretyrosine <-> L-Aspartate + Prephenate  (cytosol)
   Genes: 1408205_._4_._peg_._1886 or 1408205_._4_._peg_._701

2. N-(5-Phospho-D-ribosyl)anthranilate:pyrophosphate phosphoribosyl-transferase, EC 2.4.2.18
   Anthranilate + PRPP -> PPi + H+ + N-5-phosphoribosyl-anthranilate  (cytosol)
   Genes: 1408205_._4_._peg_._80

3. N-(5-Phospho-beta-D-ribosyl)anthranilate ketol-isomerase, EC 5.3.1.24
   N-5-phosphoribosyl-anthranilate <-> 1-(2-carboxyphenylamino)-1-deoxyribulose 5-phosphate  (cytosol)
   Genes: 1408205_._4_._peg_._78

4. 1-(2-Carboxyphenylamino)-1-deoxy-D-ribulose-5-phosphate carboxy-lyase(cyclizing), EC 4.1.1.48
   H+ + 1-(2-carboxyphenylamino)-1-deoxyribulose 5-phosphate -> H2O + CO2 + Indoleglycerol phosphate  (cytosol)
   Genes: 1408205_._4_._peg_._79

5. (1S,2R)-1-C-(indol-3-yl)glycerol 3-phosphate D-glyceraldehyde-3-phosphate-lyase, EC 4.1.2.8, 4.2.1.20
   Indoleglycerol phosphate <-> Glyceraldehyde3-phosphate + indol  (cytosol)
   Genes: (1408205_._4_._peg_._76 or 1408205_._4_._peg_._77) and 1408205_._4_._peg_._75

6. L-serine hydro-lyase (adding indole; L-tryptophan-forming), EC 4.2.1.122, 4.2.1.20
   L-Serine + indol -> H2O + L-Tryptophan  (cytosol)
   Genes: (1408205_._4_._peg_._76 or 1408205_._4_._peg_._77) and 1408205_._4_._peg_._75